One subsystem of Lactobacillus delbrueckii strain Lacto_22L (Tjmoutinho/Lactobacillus), a genome-scale metabolic model of Lactobacillus delbrueckii: 4 reactions and 3 genes.
The model file names no subsystems; reactions are grouped by the subsystem or pathway that their identifiers have in BiGG, VMH, KEGG or MetaCyc, so a group may be only a fragment of its pathway.

1. 2-amino-4-hydroxy-6-hydroxymethyl-7,8-dihydropteridine-diphosphate:4-aminobenzoate 2-amino-4-hydroxydihydropteridine-6-methenyltransferase, EC 2.5.1.15
   ABEE + 2-Amino-4-hydroxy-6-hydroxymethyl-7-8-dihydropteridinediphosphate → PPi + H+ + Dihydropteroate  (cytosol)
   Genes: 1584_._14_._peg_._521 or 1584_._14_._peg_._522

2. 2-amino-4-hydroxy-6-hydroxymethyl-7,8-dihydropteridine:4-aminobenzoate 2-amino-4-hydroxydihydropteridine-6-methenyltransferase, EC 2.5.1.15
   ABEE + 6-hydroxymethyl dihydropterin ⇌ H2O + Dihydropteroate  (cytosol)
   Genes: 1584_._14_._peg_._521 or 1584_._14_._peg_._522

3. 7,8-dihydropteroate:L-glutamate ligase (ADP-forming), EC 6.3.2.12, 6.3.2.17
   ATP + L-Glutamate + Dihydropteroate → ADP + Phosphate + H+ + Dihydrofolate  (cytosol)
   Genes: 1584_._14_._peg_._1495 and 1584_._14_._peg_._1495

4. Tetrahydrofolate:L-glutamate gamma-ligase (ADP-forming), EC 6.3.2.17
   ATP + L-Glutamate + Tetrahydrofolate → ADP + Phosphate + H+ + THF-L-glutamate  (cytosol)
   Genes: 1584_._14_._peg_._1495 and 1584_._14_._peg_._1495

Genes: 1584_._14_._peg_._521, 1584_._14_._peg_._522, 1584_._14_._peg_._1495

Subsystem: Folate biosynthesis